Cardiolipin Biosynthesis CL(8:0/11:0/16:0/20:0) (SMP0667597)

Organism: Rattus norvegicus
Category: Metabolite Pathway / Metabolic
Propagated by homology from SMP0226675

Summary
Cardiolipin (CL) is an important component of the inner mitochondrial membrane where it constitutes about 20% of the total lipid composition. It is essential for the optimal function of numerous enzymes that are involved in mitochondrial energy metabolism (Wikipedia). Cardiolipin biosynthesis occurs mainly in the mitochondria, but there also exists an alternative synthesis route for CDP-diacylglycerol that takes place in the endoplasmic reticulum. This second route may supplement this pathway. All membrane-localized enzymes are coloured dark green in the image. First, dihydroxyacetone phosphate (or glycerone phosphate) from glycolysis is used by the cytosolic enzyme glycerol-3-phosphate dehydrogenase [NAD(+)] to synthesize sn-glycerol 3-phosphate. Second, the mitochondrial outer membrane enzyme glycerol-3-phosphate acyltransferase esterifies an acyl-group to the sn-1 position of sn-glycerol 3-phosphate to form 1-acyl-sn-glycerol 3-phosphate (lysophosphatidic acid or LPA). Third, the enzyme 1-acyl-sn-glycerol-3-phosphate acyltransferase converts LPA into phosphatidic acid (PA or 1,2-diacyl-sn-glycerol 3-phosphate) by esterifying an acyl-group to the sn-2 position of the glycerol backbone. PA is then transferred to the inner mitochondrial membrane to continue cardiolipin synthesis. Fourth, magnesium-dependent phosphatidate cytidylyltransferase catalyzes the conversion of PA into CDP-diacylglycerol. Fifth, CDP-diacylglycerol--glycerol-3-phosphate 3-phosphatidyltransferase synthesizes phosphatidylglycerophosphate (PGP). Sixth, phosphatidylglycerophosphatase and protein-tyrosine phosphatase dephosphorylates PGP to form phosphatidylglycerol (PG). Last, cardiolipin synthase catalyzes the synthesis of cardiolipin by transferring a phosphatidyl group from a second CDP-diacylglycerol to PG. It requires a divalent metal cation cofactor.

References
PMID 15057822, PMID 22673903, PMID 15489334, PMID 15632090